AGORA2 Campylobacter jejuni subsp jejuni 55037: Glutamate metabolism
Organism: Campylobacter jejuni subsp jejuni 55037
10 reactions and 12 genes.

reaction | equation | compartment | EC | gene rule | PMID
D-Glutamate hydro-lyase (cyclizing) | D-Glutamate <=> 5-Oxo-D-proline + H2O | cytosol | - | CJE12_RS07195 | -
glutamate racemase | D-Glutamate <=> L-glutamate | cytosol | 5.1.1.3 | 889218.3.1363.peg | -
L-Alanine Transaminase | 2-Oxoglutarate + L-alanine <=> L-glutamate + Pyruvate | cytosol | 2.6.1.2 | - | -
ATP:L-glutamate 1-phosphotransferase | ATP + L-glutamate + H+ <=> ADP + L-Glutamyl 1-phosphate | cytosol | - | WP_002783833.1 or CJE12_RS03620 | -
Glutamine Synthetase | ATP + L-glutamate + Ammonium => ADP + L-glutamine + H+ + phosphate | cytosol | 6.3.1.2 | 889218.3.375_18.peg | -
L-Glutamate:NADP+ oxidoreductase (transaminating) | 2 L-glutamate + NADP+ <=> 2-Oxoglutarate + L-glutamine + H+ + NADPH | cytosol | 1.4.1.13 | CJE12_RS01340 and CJE12_RS01345 | -
glutamate synthase (NADH2) | 2-Oxoglutarate + L-glutamine + H+ + NADH => 2 L-glutamate + NAD+ | cytosol | 1.4.1.13 | 889218.3.1377_1.peg or 889218.3.1378_2.peg | -
Glutamate Decarboxylase | L-glutamate + H+ => 4-Aminobutanoate + CO2 | cytosol | 4.1.1.15 | WP_032603137.1 or CJE12_RS04405 | -
1-pyrroline-5-carboxylate dehydrogenase | 1-Pyrroline-5-carboxylate + 2 H2O + NAD+ => L-glutamate + H+ + NADH | cytosol | 1.5.1.12 | CJE12_RS03190 | -
1-pyrroline-5-carboxylate dehydrogenase | L-Glutamate 5-semialdehyde + H2O + NAD+ => L-glutamate + 2 H+ + NADH | cytosol | 1.5.1.12 | CJE12_RS03190 | -